Recon4_BRCA (SysBioChalmers/EnzymeConstrained_humanModels): Beta oxidation of even-chain fatty acids (mitochondrial)
Organism: Homo sapiens
59 reactions and 12 genes.

1. Medium-Chain Acyl Coenzyme A Dehydrogenase (HMR_3107), EC 1.3.8.7, 1.3.8.8, 1.3.8.9, 1.3.99.-
   docosanoyl-CoA + FAD => (2E)-docosenoyl-CoA + FADH2  (mitochondria)
   Genes: ACADVL or ACADL or ACADM or ACAD9

2. Enoyl Coenzyme A Hydratase (HMR_3108), EC 4.2.1.17
   (2E)-docosenoyl-CoA + H2O => 3-hydroxydocosanoyl-CoA  (mitochondria)
   Genes: HADHA or ECHS1

3. 3-Hydroxyacyl Coenzyme A Dehydrogenase (HMR_3109), EC 1.1.1.35, 1.1.1.211
   3-hydroxydocosanoyl-CoA + NAD+ => 3-oxodocosanoyl-CoA + H+ + NADH  (mitochondria)
   Genes: HSD17B10 or HADHA or HADH

4. Acetyl Coenzyme A C-Acyltransferase (HMR_3110), EC 2.3.1.16, 1.1.1.211
   3-oxodocosanoyl-CoA + CoA => acetyl-CoA + eicosanoyl-CoA  (mitochondria)
   Genes: HADHA or HADHB or ACAA2

5. Medium-Chain Acyl Coenzyme A Dehydrogenase (HMR_3111), EC 1.3.8.7, 1.3.8.8, 1.3.8.9, 1.3.99.-
   eicosanoyl-CoA + FAD => (2E)-eicosenoyl-CoA + FADH2  (mitochondria)
   Genes: ACADVL or ACADL or ACADM or ACAD9

6. Enoyl Coenzyme A Hydratase (HMR_3112), EC 4.2.1.17
   (2E)-eicosenoyl-CoA + H2O => 3-hydroxyeicosanoyl-CoA  (mitochondria)
   Genes: HADHA or ECHS1

7. 3-Hydroxyacyl Coenzyme A Dehydrogenase (HMR_3113), EC 1.1.1.35, 1.1.1.211
   3-hydroxyeicosanoyl-CoA + NAD+ => 3-oxoeicosanoyl-CoA + H+ + NADH  (mitochondria)
   Genes: HSD17B10 or HADHA or HADH

8. Acetyl Coenzyme A C-Acyltransferase (HMR_3114), EC 2.3.1.16, 1.1.1.211
   3-oxoeicosanoyl-CoA + CoA => acetyl-CoA + stearoyl-CoA  (mitochondria)
   Genes: HADHA or HADHB or ACAA2

9. Medium-Chain Acyl Coenzyme A Dehydrogenase (HMR_3115), EC 1.3.8.7, 1.3.8.8, 1.3.8.9, 1.3.99.-
   FAD + stearoyl-CoA => (2E)-octadecenoyl-CoA + FADH2  (mitochondria)
   Genes: ACADVL or ACADL or ACADM or ACAD9

10. Enoyl Coenzyme A Hydratase (HMR_3116), EC 4.2.1.17
   (2E)-octadecenoyl-CoA + H2O => 3-hydroxyoctadecanoyl-CoA  (mitochondria)
   Genes: HADHA or ECHS1

11. 3-Hydroxyacyl Coenzyme A Dehydrogenase (HMR_3117), EC 1.1.1.35, 1.1.1.211
   3-hydroxyoctadecanoyl-CoA + NAD+ => 3-oxooctadecanoyl-CoA + H+ + NADH  (mitochondria)
   Genes: HSD17B10 or HADHA or HADH

12. HMR_3118, EC 2.3.1.16, 1.1.1.211
   3-oxooctadecanoyl-CoA + CoA => acetyl-CoA + palmitoyl-CoA  (mitochondria)
   Genes: HADHA or HADHB or ACAA2

13. HMR_3121, EC 1.3.8.7, 1.3.8.8, 1.3.8.9, 1.3.99.-
   FAD + palmitoyl-CoA => (2E)-hexadecenoyl-CoA + FADH2  (mitochondria)
   Genes: ACADVL or ACADL or ACADM or ACAD9

14. HMR_3122, EC 4.2.1.17
   (2E)-hexadecenoyl-CoA + H2O => (S)-3-hydroxyhexadecanoyl-CoA  (mitochondria)
   Genes: HADHA or ECHS1

15. HMR_3123, EC 1.1.1.35, 1.1.1.211
   (S)-3-hydroxyhexadecanoyl-CoA + NAD+ => 3-oxopalmitoyl-CoA + H+ + NADH  (mitochondria)
   Genes: HSD17B10 or HADHA or HADH

16. HMR_3125, EC 2.3.1.16, 1.1.1.211
   3-oxopalmitoyl-CoA + CoA => acetyl-CoA + myristoyl-CoA  (mitochondria)
   Genes: HADHA or HADHB or ACAA2

17. Medium-Chain Acyl Coenzyme A Dehydrogenase (HMR_3128), EC 1.3.8.7, 1.3.8.8, 1.3.8.9, 1.3.99.-
   FAD + myristoyl-CoA => (2E)-tetradecenoyl-CoA + FADH2  (mitochondria)
   Genes: ACADVL or ACADL or ACADM or ACAD9

18. HMR_3129, EC 4.2.1.17
   (2E)-tetradecenoyl-CoA + H2O => (S)-3-hydroxytetradecanoyl-CoA  (mitochondria)
   Genes: HADHA or ECHS1

19. HMR_3130, EC 1.1.1.35, 1.1.1.211
   (S)-3-hydroxytetradecanoyl-CoA + NAD+ => 3-oxotetradecanoyl-CoA + H+ + NADH  (mitochondria)
   Genes: HSD17B10 or HADHA or HADH

20. HMR_3132, EC 2.3.1.16, 1.1.1.211
   3-oxotetradecanoyl-CoA + CoA => acetyl-CoA + lauroyl-CoA  (mitochondria)
   Genes: HADHA or HADHB or ACAA2

21. HMR_3135, EC 1.3.8.7, 1.3.8.8, 1.3.8.9, 1.3.99.-
   FAD + lauroyl-CoA => (2E)-dodecenoyl-CoA + FADH2  (mitochondria)
   Genes: ACADVL or ACADL or ACADM or ACAD9

22. HMR_3136, EC 4.2.1.17
   (2E)-dodecenoyl-CoA + H2O => (S)-3-hydroxydodecanoyl-CoA  (mitochondria)
   Genes: HADHA or ECHS1

23. HMR_3137, EC 1.1.1.35, 1.1.1.211
   (S)-3-hydroxydodecanoyl-CoA + NAD+ => 3-oxododecanoyl-CoA + H+ + NADH  (mitochondria)
   Genes: HSD17B10 or HADHA or HADH

24. HMR_3139, EC 2.3.1.16, 1.1.1.211
   3-oxododecanoyl-CoA + CoA => acetyl-CoA + decanoyl-CoA  (mitochondria)
   Genes: HADHA or HADHB or ACAA2

25. HMR_3142, EC 1.3.8.7, 1.3.99.-
   decanoyl-CoA + FAD => (2E)-decenoyl-CoA + FADH2  (mitochondria)
   Genes: ACADM or ACAD9

26. HMR_3143, EC 4.2.1.17
   (2E)-decenoyl-CoA + H2O => (S)-hydroxydecanoyl-CoA  (mitochondria)
   Genes: HADHA or ECHS1

27. HMR_3144, EC 1.1.1.35, 1.1.1.211
   (S)-hydroxydecanoyl-CoA + NAD+ => 3-oxodecanoyl-CoA + H+ + NADH  (mitochondria)
   Genes: HSD17B10 or HADHA or HADH

28. HMR_3146, EC 2.3.1.16, 1.1.1.211
   3-oxodecanoyl-CoA + CoA => acetyl-CoA + octanoyl-CoA  (mitochondria)
   Genes: HADHA or HADHB or ACAA2

29. Medium-Chain Acyl Coenzyme A Dehydrogenase (HMR_3149), EC 1.3.8.7, 1.3.99.-
   FAD + octanoyl-CoA => (2E)-octenoyl-CoA + FADH2  (mitochondria)
   Genes: ACADM or ACAD9

30. HMR_3150, EC 4.2.1.17
   (2E)-octenoyl-CoA + H2O => (S)-hydroxyoctanoyl-CoA  (mitochondria)
   Genes: HADHA or ECHS1

31. HMR_3151, EC 1.1.1.35, 1.1.1.211
   (S)-hydroxyoctanoyl-CoA + NAD+ => 3-oxooctanoyl-CoA + H+ + NADH  (mitochondria)
   Genes: HSD17B10 or HADHA or HADH

32. HMR_3153, EC 2.3.1.16, 1.1.1.211
   3-oxooctanoyl-CoA + CoA => acetyl-CoA + hexanoyl-CoA  (mitochondria)
   Genes: HADHA or HADHB or ACAA2

33. HMR_3156, EC 1.3.8.5
   FAD + hexanoyl-CoA => (2E)-hexenoyl-CoA + FADH2  (mitochondria)
   Genes: ACADSB

34. HMR_3157, EC 4.2.1.17
   (2E)-hexenoyl-CoA + H2O => (S)-hydroxyhexanoyl-CoA  (mitochondria)
   Genes: HADHA or ECHS1

35. HMR_3158, EC 1.1.1.35, 1.1.1.211
   (S)-hydroxyhexanoyl-CoA + NAD+ => 3-oxohexanoyl-CoA + H+ + NADH  (mitochondria)
   Genes: HSD17B10 or HADHA or HADH

36. HMR_3160, EC 2.3.1.16, 1.1.1.211
   3-oxohexanoyl-CoA + CoA => acetyl-CoA + butyryl-CoA  (mitochondria)
   Genes: HADHA or HADHB or ACAA2

37. Enoyl Coenzyme A Hydratase (HMR_3398), EC 4.2.1.17, 1.1.1.35, 1.1.1.211, 1.3.8.7, 1.3.8.8, 1.3.8.9, 2.3.1.16
   (9E)-tetradecenoyl-CoA + 6 CoA + 5 FAD + 6 H2O + 6 NAD+ => 7 acetyl-CoA + 5 FADH2 + 6 H+ + 6 NADH  (mitochondria)
   Genes: ACAA1 or HSD17B10 or ACADVL or HADHA or ACADL or ACADM or ECHS1 or HADHB or HADH or ACAA2 or ACAD9

38. Enoyl Coenzyme A Hydratase (HMR_3406), EC 4.2.1.17, 1.1.1.35, 1.1.1.211, 1.3.8.7, 1.3.8.8, 1.3.8.9, 2.3.1.16
   (13Z)-octadecenoyl-CoA + 8 CoA + 7 FAD + 8 H2O + 8 NAD+ => 9 acetyl-CoA + 7 FADH2 + 8 H+ + 8 NADH  (mitochondria)
   Genes: ACAA1 or HSD17B10 or ACADVL or HADHA or ACADL or ACADM or ECHS1 or HADHB or HADH or ACAA2 or ACAD9

39. Enoyl Coenzyme A Hydratase (HMR_3407), EC 4.2.1.17, 1.1.1.35, 1.1.1.211, 1.3.8.7, 1.3.8.8, 1.3.8.9, 2.3.1.16
   (9E)-octadecenoyl-CoA + 8 CoA + 7 FAD + 8 H2O + 8 NAD+ => 9 acetyl-CoA + 7 FADH2 + 8 H+ + 8 NADH  (mitochondria)
   Genes: ACAA1 or HSD17B10 or ACADVL or HADHA or ACADL or ACADM or ECHS1 or HADHB or HADH or ACAA2 or ACAD9

40. Enoyl Coenzyme A Hydratase (HMR_3408), EC 4.2.1.17, 1.1.1.35, 1.1.1.211, 1.3.8.7, 1.3.8.8, 1.3.8.9, 2.3.1.16
   (7Z)-octadecenoyl-CoA + 8 CoA + 7 FAD + 8 H2O + 8 NAD+ => 9 acetyl-CoA + 7 FADH2 + 8 H+ + 8 NADH  (mitochondria)
   Genes: ACAA1 or HSD17B10 or ACADVL or HADHA or ACADL or ACADM or ECHS1 or HADHB or HADH or ACAA2 or ACAD9

41. Enoyl Coenzyme A Hydratase (HMR_3409), EC 4.2.1.17, 1.1.1.35, 1.1.1.211, 1.3.8.7, 1.3.8.8, 1.3.8.9, 2.3.1.16
   (6Z,9Z)-octadecadienoyl-CoA + 8 CoA + 6 FAD + 8 H2O + 8 NAD+ => 9 acetyl-CoA + 6 FADH2 + 8 H+ + 8 NADH  (mitochondria)
   Genes: ACAA1 or HSD17B10 or ACADVL or HADHA or ACADL or ACADM or ECHS1 or HADHB or HADH or ACAA2 or ACAD9

42. Enoyl Coenzyme A Hydratase (HMR_3411), EC 4.2.1.17, 1.1.1.35, 1.1.1.211, 1.3.8.7, 1.3.8.8, 1.3.8.9, 2.3.1.16
   9-eicosenoyl-CoA + 9 CoA + 8 FAD + 9 H2O + 9 NAD+ => 10 acetyl-CoA + 8 FADH2 + 9 H+ + 9 NADH  (mitochondria)
   Genes: ACAA1 or HSD17B10 or ACADVL or HADHA or ACADL or ACADM or ECHS1 or HADHB or HADH or ACAA2 or ACAD9

43. Enoyl Coenzyme A Hydratase (HMR_3413), EC 4.2.1.17, 1.1.1.35, 1.1.1.211, 1.3.8.7, 1.3.8.8, 1.3.8.9, 2.3.1.16
   (8Z,11Z)-eicosadienoyl-CoA + 9 CoA + 7 FAD + 9 H2O + 9 NAD+ => 10 acetyl-CoA + 7 FADH2 + 9 H+ + 9 NADH  (mitochondria)
   Genes: ACAA1 or HSD17B10 or ACADVL or HADHA or ACADL or ACADM or ECHS1 or HADHB or HADH or ACAA2 or ACAD9

44. Enoyl Coenzyme A Hydratase (HMR_3414), EC 4.2.1.17, 1.1.1.35, 1.1.1.211, 1.3.8.7, 1.3.8.8, 1.3.8.9, 2.3.1.16
   (5Z,8Z,11Z)-eicosatrienoyl-CoA + 9 CoA + 6 FAD + 9 H2O + 9 NAD+ => 10 acetyl-CoA + 6 FADH2 + 9 H+ + 9 NADH  (mitochondria)
   Genes: ACAA1 or HSD17B10 or ACADVL or HADHA or ACADL or ACADM or ECHS1 or HADHB or HADH or ACAA2 or ACAD9

45. Enoyl Coenzyme A Hydratase (HMR_3416), EC 4.2.1.17, 1.1.1.35, 1.1.1.211, 1.3.8.7, 1.3.8.8, 1.3.8.9, 2.3.1.16
   (11Z)-docosenoyl-CoA + 10 CoA + 9 FAD + 10 H2O + 10 NAD+ => 11 acetyl-CoA + 9 FADH2 + 10 H+ + 10 NADH  (mitochondria)
   Genes: ACAA1 or HSD17B10 or ACADVL or HADHA or ACADL or ACADM or ECHS1 or HADHB or HADH or ACAA2 or ACAD9

46. Enoyl Coenzyme A Hydratase (HMR_3421), EC 4.2.1.17, 1.1.1.35, 1.1.1.211, 1.3.8.7, 1.3.8.8, 1.3.8.9, 2.3.1.16
   (7Z,10Z,13Z,16Z)-docosatetraenoyl-CoA + 10 CoA + 6 FAD + 10 H2O + 10 NAD+ => 11 acetyl-CoA + 6 FADH2 + 10 H+ + 10 NADH  (mitochondria)
   Genes: ACAA1 or HSD17B10 or ACADVL or HADHA or ACADL or ACADM or ECHS1 or HADHB or HADH or ACAA2 or ACAD9

47. Enoyl Coenzyme A Hydratase (HMR_3422), EC 4.2.1.17, 1.1.1.35, 1.1.1.211, 1.3.8.7, 1.3.8.8, 1.3.8.9, 2.3.1.16
   (4Z,7Z,10Z,13Z,16Z)-docosapentaenoyl-CoA + 10 CoA + 5 FAD + 10 H2O + 10 NAD+ => 11 acetyl-CoA + 5 FADH2 + 10 H+ + 10 NADH  (mitochondria)
   Genes: ACAA1 or HSD17B10 or ACADVL or HADHA or ACADL or ACADM or ECHS1 or HADHB or HADH or ACAA2 or ACAD9

48. Enoyl Coenzyme A Hydratase (HMR_3423), EC 4.2.1.17, 1.1.1.35, 1.1.1.211, 1.3.8.7, 1.3.8.8, 1.3.8.9, 2.3.1.16
   (11Z,14Z)-eicosadienoyl-CoA + 9 CoA + 7 FAD + 9 H2O + 9 NAD+ => 10 acetyl-CoA + 7 FADH2 + 9 H+ + 9 NADH  (mitochondria)
   Genes: ACAA1 or HSD17B10 or ACADVL or HADHA or ACADL or ACADM or ECHS1 or HADHB or HADH or ACAA2 or ACAD9

49. Enoyl Coenzyme A Hydratase (HMR_3424), EC 4.2.1.17, 1.1.1.35, 1.1.1.211, 1.3.8.7, 1.3.8.8, 1.3.8.9, 2.3.1.16
   (13Z,16Z)-docosadienoyl-CoA + 10 CoA + 8 FAD + 10 H2O + 10 NAD+ => 11 acetyl-CoA + 8 FADH2 + 10 H+ + 10 NADH  (mitochondria)
   Genes: ACAA1 or HSD17B10 or ACADVL or HADHA or ACADL or ACADM or ECHS1 or HADHB or HADH or ACAA2 or ACAD9

50. Enoyl Coenzyme A Hydratase (HMR_3425), EC 4.2.1.17, 1.1.1.35, 1.1.1.211, 1.3.8.7, 1.3.8.8, 1.3.8.9, 2.3.1.16
   10,13,16-docosatrienoyl-CoA + 10 CoA + 7 FAD + 10 H2O + 10 NAD+ => 11 acetyl-CoA + 7 FADH2 + 10 H+ + 10 NADH  (mitochondria)
   Genes: ACAA1 or HSD17B10 or ACADVL or HADHA or ACADL or ACADM or ECHS1 or HADHB or HADH or ACAA2 or ACAD9

51. Enoyl Coenzyme A Hydratase (HMR_3426), EC 4.2.1.17, 1.1.1.35, 1.1.1.211, 1.3.8.7, 1.3.8.8, 1.3.8.9, 2.3.1.16
   8 CoA + 5 FAD + 8 H2O + linolenoyl-CoA + 8 NAD+ => 9 acetyl-CoA + 5 FADH2 + 8 H+ + 8 NADH  (mitochondria)
   Genes: ACAA1 or HSD17B10 or ACADVL or HADHA or ACADL or ACADM or ECHS1 or HADHB or HADH or ACAA2 or ACAD9

52. Enoyl Coenzyme A Hydratase (HMR_9719), EC 4.2.1.17, 1.1.1.35, 1.1.1.211, 1.3.8.7, 1.3.8.8, 1.3.8.9, 2.3.1.16
   (6Z,9Z,12Z,15Z)-octadecatetraenoyl-CoA + 8 CoA + 4 FAD + 8 H2O + 8 NAD+ => 9 acetyl-CoA + 4 FADH2 + 8 H+ + 8 NADH  (mitochondria)
   Genes: ACAA1 or HSD17B10 or ACADVL or HADHA or ACADL or ACADM or ECHS1 or HADHB or HADH or ACAA2 or ACAD9

53. Enoyl Coenzyme A Hydratase (HMR_3427), EC 4.2.1.17, 1.1.1.35, 1.1.1.211, 1.3.8.7, 1.3.8.8, 1.3.8.9, 2.3.1.16
   (8Z,11Z,14Z,17Z)-eicosatetraenoyl-CoA + 9 CoA + 5 FAD + 9 H2O + 9 NAD+ => 10 acetyl-CoA + 5 FADH2 + 9 H+ + 9 NADH  (mitochondria)
   Genes: ACAA1 or HSD17B10 or ACADVL or HADHA or ACADL or ACADM or ECHS1 or HADHB or HADH or ACAA2 or ACAD9

54. Enoyl Coenzyme A Hydratase (HMR_3428), EC 4.2.1.17, 1.1.1.35, 1.1.1.211, 1.3.8.7, 1.3.8.8, 1.3.8.9, 2.3.1.16
   (5Z,8Z,11Z,14Z,17Z)-eicosapentaenoyl-CoA + 9 CoA + 4 FAD + 9 H2O + 9 NAD+ => 10 acetyl-CoA + 4 FADH2 + 9 H+ + 9 NADH  (mitochondria)
   Genes: ACAA1 or HSD17B10 or ACADVL or HADHA or ACADL or ACADM or ECHS1 or HADHB or HADH or ACAA2 or ACAD9

55. Enoyl Coenzyme A Hydratase (HMR_3429), EC 4.2.1.17, 1.1.1.35, 1.1.1.211, 1.3.8.7, 1.3.8.8, 1.3.8.9, 2.3.1.16
   (7Z,10Z,13Z,16Z,19Z)-docosapentaenoyl-CoA + 10 CoA + 5 FAD + 10 H2O + 10 NAD+ => 11 acetyl-CoA + 5 FADH2 + 10 H+ + 10 NADH  (mitochondria)
   Genes: ACAA1 or HSD17B10 or ACADVL or HADHA or ACADL or ACADM or ECHS1 or HADHB or HADH or ACAA2 or ACAD9

56. HMR_3430, EC 4.2.1.17, 1.1.1.35, 1.1.1.211, 1.3.8.7, 1.3.8.8, 1.3.8.9, 2.3.1.16
   (4Z,7Z,10Z,13Z,16Z,19Z)-docosahexaenoyl-CoA + 10 CoA + 4 FAD + 10 H2O + 10 NAD+ => 11 acetyl-CoA + 4 FADH2 + 10 H+ + 10 NADH  (mitochondria)
   Genes: ACAA1 or HSD17B10 or ACADVL or HADHA or ACADL or ACADM or ECHS1 or HADHB or HADH or ACAA2 or ACAD9

57. Enoyl Coenzyme A Hydratase (HMR_3431), EC 4.2.1.17, 1.1.1.35, 1.1.1.211, 1.3.8.7, 1.3.8.8, 1.3.8.9, 2.3.1.16
   (11Z,14Z,17Z)-eicosatrienoyl-CoA + 9 CoA + 6 FAD + 9 H2O + 9 NAD+ => 10 acetyl-CoA + 6 FADH2 + 9 H+ + 9 NADH  (mitochondria)
   Genes: ACAA1 or HSD17B10 or ACADVL or HADHA or ACADL or ACADM or ECHS1 or HADHB or HADH or ACAA2 or ACAD9

58. Enoyl Coenzyme A Hydratase (HMR_3432), EC 4.2.1.17, 1.1.1.35, 1.1.1.211, 1.3.8.7, 1.3.8.8, 1.3.8.9, 2.3.1.16
   13,16,19-docosatrienoyl-CoA + 10 CoA + 7 FAD + 10 H2O + 10 NAD+ => 11 acetyl-CoA + 7 FADH2 + 10 H+ + 10 NADH  (mitochondria)
   Genes: ACAA1 or HSD17B10 or ACADVL or HADHA or ACADL or ACADM or ECHS1 or HADHB or HADH or ACAA2 or ACAD9

59. Enoyl Coenzyme A Hydratase (HMR_3433), EC 4.2.1.17, 1.1.1.35, 1.1.1.211, 1.3.8.7, 1.3.8.8, 1.3.8.9, 2.3.1.16
   10,13,16,19-docosatetraenoyl-CoA + 10 CoA + 6 FAD + 10 H2O + 10 NAD+ => 11 acetyl-CoA + 6 FADH2 + 10 H+ + 10 NADH  (mitochondria)
   Genes: ACAA1 or HSD17B10 or ACADVL or HADHA or ACADL or ACADM or ECHS1 or HADHB or HADH or ACAA2 or ACAD9